One subsystem of 195.3313 (emmamglass/PATHGENN), a genome-scale metabolic model of Campylobacter coli: 16 reactions and 20 genes.
The model file names no subsystems; reactions are grouped by the subsystem or pathway that their identifiers have in BiGG, VMH, KEGG or MetaCyc, so a group may be only a fragment of its pathway.
Identifiers like hpyc:HPOKI112_01835 are KEGG genes, often of other species, which seem to stand in for this genome's matching genes.

1. 2-Oxosuccinamate amidohydrolase, EC 3.5.1.-, 3.5.1.3
   2-Oxosuccinamate + H2O <=> NH3 + Oxaloacetate  (cytosol)
   Genes: hpyc:HPOKI112_01835

2. 2-oxoglutarate-glutamate aminotransferase, EC 2.6.1.1
   L-Aspartate + 2-Oxoglutarate <=> Oxaloacetate + L-Glutamate  (cytosol)
   Genes: ccc:G157_05110

3. Glutamate-Ammonia Ligase, EC 6.3.1.2
   NH3 + ATP + L-Glutamate => Phosphate + L-Glutamine + H+ + ADP  (cytosol)
   Genes: ccc:G157_05345

4. GLUN, EC 3.5.1.2, 3.5.1.38, 6.3.5.4
   H2O + L-Glutamine => NH3 + L-Glutamate  (cytosol)
   Genes: ccf:YSQ_08525 or ccc:G157_01410 or haxi:HAALTHF_04080n

5. Glucosamine--Fructose-6-Phosphate Aminotransferase (Isomerizing), EC 2.6.1.16
   L-Glutamine + D-fructose-6-phosphate <=> L-Glutamate + D-Glucosamine phosphate  (cytosol)
   Genes: plz:S4054249_18540 or ccc:G157_02000 or bav:BAV0087

6. (S)-1-Pyrroline-5-Carboxylate:Nadp+ Oxidoreductase, EC 1.5.1.12
   1-Pyrroline-5-carboxylate + 2 H2O + NADP <=> NADPH + L-Glutamate + H+  (cytosol)
   Genes: ccc:G157_01370

7. 1-Pyrroline-5-Carboxylate Dehydrogenase, EC 1.5.1.12
   2 H2O + NAD + 1-Pyrroline-5-carboxylate <=> NADH + L-Glutamate + H+  (cytosol)
   Genes: ccc:G157_01370

8. GOGAT, EC 1.4.1.13
   NADP + 2 L-Glutamate <=> NADPH + 2-Oxoglutarate + L-Glutamine + H+  (cytosol)
   Genes: ccoo:ATE51_00024 or ccc:G157_00055 or bbay:A4V04_07485

9. 2-Oxoglutaramate amidohydrolase, EC 3.5.1.-, 3.5.1.111, 3.5.1.3
   2-Oxoglutaramate + H2O <=> NH3 + 2-Oxoglutarate  (cytosol)
   Genes: hpyc:HPOKI112_01835

10. Glutamate Dehydrogenase 2, EC 1.4.1.3, 1.4.1.4
   H2O + NADP + L-Glutamate <=> NADPH + NH3 + 2-Oxoglutarate + H+  (cytosol)
   Genes: ccoo:ATE51_00024 or ccc:G157_00055 or bbay:A4V04_07485

11. AS, EC 6.3.5.4
   H2O + ATP + L-Aspartate + L-Glutamine => PPi + AMP + L-Glutamate + 2 H+ + L-Asparagine  (cytosol)
   Genes: carh:EGY05_20465

12. ASNN, EC 3.5.1.1, 3.5.1.38
   L-Asparagine + H2O => NH3 + L-Aspartate  (cytosol)
   Genes: ccc:G157_00140

13. ARGSS, EC 6.3.4.5
   Citrulline + ATP + L-Aspartate => L-Argininosuccinate + PPi + AMP + 2 H+  (cytosol)
   Genes: ccq:N149_0630

14. 2-(Nomega-L-arginino)succinate arginine-lyase (fumarate-forming), EC 4.3.2.1
   L-Argininosuccinate <=> L-Arginine + Fumarate  (cytosol)
   Genes: ccoi:YSU_04220

15. L-Aspartate ammonia-lyase, EC 3.5.1.38, 4.3.1.1
   L-Aspartate <=> NH3 + Fumarate  (cytosol)
   Genes: caby:Cabys_2095 or ccc:G157_00415

16. Aspartate Racemase, EC 5.1.1.13
   L-Aspartate <=> D-Aspartate  (cytosol)
   Genes: ccc:G157_00405

Subsystem: Alanine, aspartate and glutamate metabolism